Block_7_Print_Model (tkn-tub/bioelectrodynamics): Citric Acid Cycle
Organism: Homo sapiens
15 reactions and 24 genes.
The model file names no subsystems; reactions are grouped by the subsystem or pathway that their identifiers have in BiGG, VMH, KEGG or MetaCyc, so a group may be only a fragment of its pathway.

1. ATP-Citrate Lyase, EC 2.3.3.8
   ATP + Citrate + CoA → Acetyl Coenzyme A + ADP + Oxaloacetate + Orthophosphate  (cytoplasm)
   Genes: ACLY

2. Aconitase, EC 4.2.1.3
   Citrate → Isocitric Acid  (cytoplasm)
   Genes: IREB2 or ACO1

3. Citrate Lyase, EC 4.1.3.6
   Citrate → Acetate + Oxaloacetate  (cytoplasm)
   Genes: CLYBL

4. Fumarase, EC 4.2.1.2
   Fumarate + H2O → (S)-Malate  (cytoplasm)
   Genes: FH

5. Malate Dehydrogenase, EC 1.1.1.37
   (S)-Malate + NAD+ → H+ + NADH + Oxaloacetate  (cytoplasm)
   Genes: MDH1B or MDH1

6. Succinate:Ubiquinone Oxidoreductase, EC 1.3.5.1
   Ubiquinone-10 + Succinate → Fumarate + Ubiquinol-10  (mitochondrion)
   Genes: SDHA and SDHB and SDHC and SDHD

7. Fumarase, Mitochondrial, EC 4.2.1.2
   Fumarate + H2O → (S)-Malate  (mitochondrion)
   Genes: FH

8. Malate Dehydrogenase, Mitochondrial, EC 1.1.1.37
   (S)-Malate + NAD+ → H+ + NADH + Oxaloacetate  (mitochondrion)
   Genes: MDH2 or MDH1

9. Citrate Synthase, EC 2.3.3.1, 2.3.3.16, 2.3.3.3
   Acetyl Coenzyme A + H2O + Oxaloacetate → Citrate + CoA + H+  (mitochondrion)
   Genes: CS

10. Aconitate Hydratase, EC 4.2.1.3
   Citrate → Isocitric Acid  (mitochondrion)
   Genes: ACO2 or ACO1

11. Isocitrate Dehydrogenase (NAD+), EC 1.1.1.41
   Isocitric Acid + NAD+ → 2-Oxoglutarate + CO2 + NADH  (mitochondrion)
   Genes: IDH3G and IDH3B and IDH3A

12. 2-Oxoglutarate Dehydrogenase, EC 1.2.1.52, 1.2.4.2, 1.8.1.4
   2-Oxoglutarate + CoA + NAD+ → CO2 + NADH + Succinyl Coenzyme A  (mitochondrion)
   Genes: OGDH and DLD and PDHX and DLST

13. Succinate Dehydrogenase, EC 1.3.99.1
   FAD + Succinate → FADH2 + Fumarate  (mitochondrion)
   Genes: SDHA and SDHD and SDHC and SDHB

14. Succinate- Coenzyme A Ligase (GDP-Forming), EC 6.2.1.4
   CoA + GTP + Succinate → GDP + Orthophosphate + Succinyl Coenzyme A  (mitochondrion)
   Genes: SUCLG1 and SUCLG2

15. Succinate- Coenzyme A Ligase (ADP-Forming), EC 6.2.1.5
   ATP + CoA + Succinate → ADP + Orthophosphate + Succinyl Coenzyme A  (mitochondrion)
   Genes: SUCLG1 and SUCLA2

Genes: ACLY, IREB2, ACO1, ACO2, OGDH, DLD, PDHX, DLST, CLYBL, CS, FH, IDH3G, IDH3B, IDH3A, MDH1B, MDH1, MDH2, SDHA, SDHB, SDHC, SDHD, SUCLG1, SUCLG2, SUCLA2